cob(II)yrinate a,c-diamide biosynthesis I (early cobalt insertion) in an organism or community that the file does not name
Subsystem of output_orthofinder_from_HS (PaulineGHG/aucomana), a genome-scale metabolic model of an organism or community that the file does not name. It holds 3 reactions and 1 gene.

- S-adenosyl-L-methionine + uroporphyrinogen-III => H+ + S-adenosyl-L-homocysteine + precorrin-1 in the cytosol. siroheme synthase, encoded by ECIAI1_3507.
- S-adenosyl-L-methionine + precorrin-1 => S-adenosyl-L-homocysteine + precorrin-2 in the cytosol. siroheme synthase, encoded by ECIAI1_3507.
- NAD+ + precorrin-2 => 2 H+ + sirohydrochlorin + NADH in the cytosol. siroheme synthase, encoded by ECIAI1_3507.